A KEGG organism pathway
Organism: Pandoraea commovens (Prokaryotes > Bacteria > Betaproteobacteria > Pandoraea) (part 3 of 3)
Genes are placed on KEGG's reference pathway by orthology. The organism may not use every step.

[Further reactions]
* Phosphatidylserine <=> Phosphatidylethanolamine. Phosphatidylserine <=> Phosphatidylethanolamine + CO2 (R02055, EC 4.1.1.65). Catalysed by phosphatidylserine decarboxylase: NTU39_16560.
* Phosphatidylethanolamine <=> Phosphatidate. Phosphatidylethanolamine + H2O <=> Ethanolamine + Phosphatidate (R02051, EC 3.1.4.4). Catalysed by phospholipase D1/2: NTU39_14750.
* Phosphatidate <=> CDP-diacylglycerol. CTP + Phosphatidate <=> Diphosphate + CDP-diacylglycerol (R01799, EC 2.7.7.41). Catalysed by phosphatidate cytidylyltransferase: NTU39_12155.
* Phosphatidylcholine <=> Phosphatidate. Phosphatidylcholine + H2O <=> Phosphatidate + Choline (R01310, EC 3.1.4.4). Catalysed by phospholipase D1/2: NTU39_14750.
* Phosphatidate <=> 1-Acyl-sn-glycerol 3-phosphate. Phosphatidate + CoA <=> 1-Acyl-sn-glycerol 3-phosphate + Acyl-CoA (R02241, EC 2.3.1.51). Catalysed by 1-acyl-sn-glycerol-3-phosphate acyltransferase: NTU39_23025, NTU39_23390.
* ADP <=> ATP. ATP + NDP <=> ADP + Nucleoside triphosphate (R00331, EC 2.7.4.6). Catalysed by nucleoside-diphosphate kinase: ndk (NTU39_10990).
* L-Ornithine <=> L-Glutamate 5-semialdehyde. L-Ornithine + 2-Oxoglutarate <=> L-Glutamate 5-semialdehyde + L-Glutamate (R00667, EC 2.6.1.13). Catalysed by ornithine--oxo-acid transaminase: rocD (NTU39_20410).
* L-Glutamate 5-semialdehyde <=> L-Glutamyl 5-phosphate. L-Glutamate 5-semialdehyde + Orthophosphate + NADP+ <=> L-Glutamyl 5-phosphate + NADPH + H+ (R03313, EC 1.2.1.41). Catalysed by glutamate-5-semialdehyde dehydrogenase: NTU39_23510.
* N-Acetyl-L-glutamate 5-semialdehyde <=> N-Acetyl-L-glutamate 5-phosphate. N-Acetyl-L-glutamate 5-semialdehyde + Orthophosphate + NADP+ <=> N-Acetyl-L-glutamate 5-phosphate + NADPH + H+ (R03443, EC 1.2.1.38). Catalysed by N-acetyl-gamma-glutamyl-phosphate reductase: argC (NTU39_04840), argC (NTU39_07990).
* S-Adenosylmethioninamine + Putrescine <=> Spermidine. S-Adenosylmethioninamine + Putrescine <=> 5'-Methylthioadenosine + Spermidine (R01920, EC 2.5.1.16). Catalysed by spermidine synthase: NTU39_13075, NTU39_23560.
* sn-Glycerol 3-phosphate <=> Glycerone phosphate. sn-Glycerol 3-phosphate + NAD+ <=> Glycerone phosphate + NADH + H+ (R00842, EC 1.1.1.94). Catalysed by glycerol-3-phosphate dehydrogenase (NAD(P)+): NTU39_02985.
* sn-Glycerol 3-phosphate <=> Glycerone phosphate. sn-Glycerol 3-phosphate + NADP+ <=> Glycerone phosphate + NADPH + H+ (R00844, EC 1.1.1.94). Catalysed by glycerol-3-phosphate dehydrogenase (NAD(P)+): NTU39_02985.
* sn-Glycerol 3-phosphate <=> Glycerone phosphate. sn-Glycerol 3-phosphate + FAD <=> Glycerone phosphate + FADH2 (R00848, EC 1.1.5.3). Catalysed by glycerol-3-phosphate dehydrogenase: glpD (NTU39_17285).
* sn-Glycerol 3-phosphate <=> 1-Acyl-sn-glycerol 3-phosphate. Acyl phosphate + sn-Glycerol 3-phosphate <=> 1-Acyl-sn-glycerol 3-phosphate + Orthophosphate (R12241, EC 2.3.1.275). Catalysed by acyl phosphate:glycerol-3-phosphate acyltransferase: plsY (NTU39_21260).
* D-Ribulose 5-phosphate <=> D-Xylulose 5-phosphate (R01529, EC 5.1.3.1). Catalysed by ribulose-phosphate 3-epimerase: rpe (NTU39_24075).
* 2-Polyprenyl-6-methoxyphenol <=> 2-Polyprenyl-6-methoxy-1,4-benzoquinone. 2-Polyprenyl-6-methoxyphenol + Oxygen <=> 2-Polyprenyl-6-methoxy-1,4-benzoquinone + H2O (R08773, EC 1.14.13.-). Catalysed by 2-octaprenyl-6-methoxyphenol hydroxylase: NTU39_23450.
* 2-Polyprenyl-6-methoxy-1,4-benzoquinone <=> 2-Polyprenyl-3-methyl-6-methoxy-1,4-benzoquinone. 2-Polyprenyl-6-methoxy-1,4-benzoquinone + S-Adenosyl-L-methionine <=> 2-Polyprenyl-3-methyl-6-methoxy-1,4-benzoquinone + S-Adenosyl-L-homocysteine (R08774). Catalysed by demethylmenaquinone methyltransferase / 2-methoxy-6-polyprenyl-1,4-benzoquinol methylase: ubiE.
* 2-Polyprenyl-3-methyl-6-methoxy-1,4-benzoquinone <=> 2-Polyprenyl-3-methyl-5-hydroxy-6-methoxy-1,4-benzoquinone. 2-Polyprenyl-3-methyl-6-methoxy-1,4-benzoquinone + Reduced acceptor + Oxygen <=> 2-Polyprenyl-3-methyl-5-hydroxy-6-methoxy-1,4-benzoquinone + Acceptor + H2O (R08775, EC 1.14.13.-). Catalysed by 3-demethoxyubiquinol 3-hydroxylase: coq7.
* D-Fructose 1,6-bisphosphate <=> Glycerone phosphate + D-Glyceraldehyde 3-phosphate (R01068, EC 4.1.2.13). Catalysed by fructose-bisphosphate aldolase, class II: fba (NTU39_19800).
* D-Glyceraldehyde 3-phosphate <=> Glycerone phosphate (R01015, EC 5.3.1.1). Catalysed by triosephosphate isomerase (TIM): tpiA (NTU39_10265).
* D-Glyceraldehyde 3-phosphate <=> 3-Phospho-D-glyceroyl phosphate. D-Glyceraldehyde 3-phosphate + Orthophosphate + NAD+ <=> 3-Phospho-D-glyceroyl phosphate + NADH + H+ (R01061, EC 1.2.1.12). Catalysed by glyceraldehyde 3-phosphate dehydrogenase (phosphorylating): gap (NTU39_23550).
* D-Glyceraldehyde 3-phosphate + D-Fructose 6-phosphate <=> D-Erythrose 4-phosphate + D-Xylulose 5-phosphate. D-Fructose 6-phosphate + D-Glyceraldehyde 3-phosphate <=> D-Erythrose 4-phosphate + D-Xylulose 5-phosphate (R01067, EC 2.2.1.1). Catalysed by transketolase: tkt (NTU39_13360), NTU39_23150, tkt (NTU39_23555).
* D-Glyceraldehyde 3-phosphate + Sedoheptulose 7-phosphate <=> D-Xylulose 5-phosphate + D-Ribose 5-phosphate. Sedoheptulose 7-phosphate + D-Glyceraldehyde 3-phosphate <=> D-Ribose 5-phosphate + D-Xylulose 5-phosphate (R01641, EC 2.2.1.1). Catalysed by transketolase: tkt, NTU39_23150.
* D-Ribose 5-phosphate <=> 5-Phospho-alpha-D-ribose 1-diphosphate. ATP + D-Ribose 5-phosphate <=> AMP + 5-Phospho-alpha-D-ribose 1-diphosphate (R01049, EC 2.7.6.1). Catalysed by ribose-phosphate pyrophosphokinase: NTU39_03225, NTU39_13650.
* D-Ribose 5-phosphate <=> D-Ribulose 5-phosphate (R01056, EC 5.3.1.6). Catalysed by ribose 5-phosphate isomerase A: rpiA (NTU39_11570).
* D-Glyceraldehyde 3-phosphate + Sedoheptulose 7-phosphate <=> D-Erythrose 4-phosphate + D-Fructose 6-phosphate. Sedoheptulose 7-phosphate + D-Glyceraldehyde 3-phosphate <=> D-Erythrose 4-phosphate + D-Fructose 6-phosphate (R08575, EC 2.2.1.2). Catalysed by transaldolase: tal (NTU39_11565), tal (NTU39_13340).
* D-Fructose 6-phosphate <=> D-Fructose 1,6-bisphosphate. D-Fructose 1,6-bisphosphate + H2O <=> D-Fructose 6-phosphate + Orthophosphate (R00762, EC 3.1.3.11). Catalysed by fructose-1,6-bisphosphatase I: NTU39_18665.
* 2-Oxoadipate <=> Glutaryl-CoA. 2-Oxoadipate + CoA + NAD+ <=> Glutaryl-CoA + CO2 + NADH + H+ (R01933, EC 1.2.1.-). Catalysed by dihydrolipoyl dehydrogenase: lpdA; 2-oxoglutarate dehydrogenase E2 component (dihydrolipoamide succinyltransferase): odhB.
* Glutaryl-CoA <=> Crotonoyl-CoA. Glutaryl-CoA + Electron-transferring flavoprotein <=> Crotonoyl-CoA + Reduced electron-transferring flavoprotein + CO2 (R02488, EC 1.3.8.6). Catalysed by glutaryl-CoA dehydrogenase: NTU39_19620.
* Cephalosporin C <=> (7R)-7-(5-Carboxy-5-oxopentanoyl)aminocephalosporinate. Cephalosporin C + H2O + Oxygen <=> (7R)-7-(5-Carboxy-5-oxopentanoyl)aminocephalosporinate + Ammonia + Hydrogen peroxide (R07400, EC 1.4.3.3). Catalysed by D-amino-acid oxidase: NTU39_03040.
* Indole <=> L-Tryptophan. L-Serine + Indole <=> L-Tryptophan + H2O (R00674, EC 4.2.1.20). Catalysed by tryptophan synthase alpha chain: trpA; tryptophan synthase beta chain: trpB.
* L-Arginine <=> Agmatine. L-Arginine <=> Agmatine + CO2 (R00566, EC 4.1.1.19). Catalysed by arginine decarboxylase: NTU39_07490.
* Agmatine <=> Putrescine. Agmatine + H2O <=> Putrescine + Urea (R01157, EC 3.5.3.11). Catalysed by agmatinase: NTU39_03925.
* Agmatine <=> N-Carbamoylputrescine. Agmatine + H2O <=> N-Carbamoylputrescine + Ammonia (R01416, EC 3.5.3.12). Catalysed by agmatine deiminase: NTU39_01120.
* Prephenate <=> 3-(4-Hydroxyphenyl)pyruvate. Prephenate + NAD+ <=> 3-(4-Hydroxyphenyl)pyruvate + CO2 + NADH + H+ (R01728, EC 1.3.1.12). Catalysed by prephenate dehydrogenase: NTU39_07235.
* Isocitrate <=> Oxalosuccinate. Isocitrate + NADP+ <=> Oxalosuccinate + NADPH + H+ (R01899, EC 1.1.1.42). Catalysed by isocitrate dehydrogenase: NTU39_18360, icd (NTU39_21135).
* Oxalosuccinate <=> 2-Oxoglutarate. Oxalosuccinate <=> 2-Oxoglutarate + CO2 (R00268, EC 1.1.1.42). Catalysed by isocitrate dehydrogenase: NTU39_18360, icd.
* (S)-Malate <=> Oxaloacetate. (S)-Malate + Quinone <=> Oxaloacetate + Hydroquinone (R00361, EC 1.1.5.4). Catalysed by malate dehydrogenase (quinone): mqo (NTU39_13900).
* (S)-Malate <=> Fumarate. (S)-Malate <=> Fumarate + H2O (R01082, EC 4.2.1.2). Catalysed by fumarate hydratase, class I: NTU39_05245; fumarate hydratase, class II: fumC (NTU39_26635).
* D-Glucose 1-phosphate <=> alpha-D-Glucose 6-phosphate (R00959, EC 5.4.2.2). Catalysed by phosphoglucomutase: pgm (NTU39_13365); phosphomannomutase / phosphoglucomutase: NTU39_22990.
* alpha-D-Glucose 6-phosphate <=> beta-D-Glucose 6-phosphate (R02739, EC 5.3.1.9). Catalysed by glucose-6-phosphate isomerase: pgi (NTU39_15430).
* beta-D-Glucose 6-phosphate <=> D-Glucono-1,5-lactone 6-phosphate. beta-D-Glucose 6-phosphate + NADP+ <=> D-Glucono-1,5-lactone 6-phosphate + NADPH + H+ (R02736, EC 1.1.1.363, 1.1.1.49). Catalysed by glucose-6-phosphate 1-dehydrogenase: zwf (NTU39_06790).
* D-Glucono-1,5-lactone 6-phosphate <=> 6-Phospho-D-gluconate. D-Glucono-1,5-lactone 6-phosphate + H2O <=> 6-Phospho-D-gluconate (R02035, EC 3.1.1.31). Catalysed by 6-phosphogluconolactonase: pgl (NTU39_06795).
* 6-Phospho-D-gluconate <=> D-Ribulose 5-phosphate. 6-Phospho-D-gluconate + NADP+ <=> D-Ribulose 5-phosphate + CO2 + NADPH + H+ (R01528, EC 1.1.1.44). Catalysed by 6-phosphogluconate dehydrogenase: gnd (NTU39_13355).
* 6-Phospho-D-gluconate <=> D-Ribulose 5-phosphate. 6-Phospho-D-gluconate + NAD+ <=> D-Ribulose 5-phosphate + CO2 + NADH + H+ (R10221, EC 1.1.1.343). Catalysed by 6-phosphogluconate dehydrogenase: gnd.
* beta-D-Glucose 6-phosphate <=> D-Glucono-1,5-lactone 6-phosphate. beta-D-Glucose 6-phosphate + NAD+ <=> D-Glucono-1,5-lactone 6-phosphate + NADH + H+ (R10907, EC 1.1.1.363). Catalysed by glucose-6-phosphate 1-dehydrogenase: zwf.
* alpha-D-Glucose 6-phosphate <=> beta-D-Fructose 6-phosphate (R02740, EC 5.3.1.9). Catalysed by glucose-6-phosphate isomerase: pgi.
* alpha-D-Glucose 6-phosphate <=> D-Fructose 6-phosphate (R13199, EC 5.3.1.9). Catalysed by glucose-6-phosphate isomerase: pgi.
* D-Glucose 1-phosphate <=> D-Glucose 6-phosphate (R08639, EC 5.4.2.2). Catalysed by phosphoglucomutase: pgm; phosphomannomutase / phosphoglucomutase: NTU39_22990.
* D-Glucose 6-phosphate <=> D-Glucose. ATP + D-Glucose <=> ADP + D-Glucose 6-phosphate (R00299, EC 2.7.1.2). Catalysed by glucokinase: NTU39_06800.
* D-Gluconic acid <=> 6-Phospho-D-gluconate. ATP + D-Gluconic acid <=> ADP + 6-Phospho-D-gluconate (R01737, EC 2.7.1.12). Catalysed by gluconokinase: NTU39_04930.
* D-Glucose 6-phosphate <=> D-Fructose 6-phosphate (R00771, EC 5.3.1.9). Catalysed by glucose-6-phosphate isomerase: pgi.
* 1D-myo-Inositol 3-phosphate <=> myo-Inositol. 1D-myo-Inositol 3-phosphate + H2O <=> myo-Inositol + Orthophosphate (R01187, EC 3.1.3.25). Catalysed by myo-inositol-1(or 4)-monophosphatase: NTU39_09315, NTU39_10710, NTU39_13910.
* alpha,alpha-Trehalose <=> D-Glucose. alpha,alpha-Trehalose + H2O <=> 2 D-Glucose (R00010, EC 3.2.1.28). Catalysed by alpha,alpha-trehalase: treF (NTU39_18125).
* L-Homoserine <=> O-Succinyl-L-homoserine. Succinyl-CoA + L-Homoserine <=> CoA + O-Succinyl-L-homoserine (R01777, EC 2.3.1.46). Catalysed by homoserine O-acetyltransferase/O-succinyltransferase: NTU39_01690.
* Succinate <=> Succinyl-CoA. ATP + Succinate + CoA <=> ADP + Orthophosphate + Succinyl-CoA (R00405, EC 6.2.1.5). Catalysed by succinyl-CoA synthetase alpha subunit: sucD (NTU39_23080); succinyl-CoA synthetase beta subunit: sucC (NTU39_23085).
* Succinate <=> Fumarate. Quinone + Succinate <=> Hydroquinone + Fumarate (R02164, EC 1.3.5.1). Catalysed by succinate dehydrogenase flavoprotein subunit: sdhA (NTU39_10550), NTU39_16830; succinate dehydrogenase iron-sulfur subunit: NTU39_10555; succinate dehydrogenase membrane anchor subunit: sdhD (NTU39_10545).
* Succinate <=> Succinyl-CoA. Succinyl-CoA + Acetate <=> Acetyl-CoA + Succinate (R10343, EC 2.8.3.18). Catalysed by succinyl-CoA:acetate CoA-transferase: NTU39_17455.
* L-Threonine <=> Glycine. L-Threonine <=> Glycine + Acetaldehyde (R00751, EC 4.1.2.48). Catalysed by threonine aldolase: NTU39_09115, NTU39_17660.
* L-Threonine <=> 2-Oxobutanoate. L-Threonine <=> 2-Oxobutanoate + Ammonia (R00996, EC 4.3.1.19). Catalysed by threonine dehydratase: ilvA, NTU39_15765.
* Penicillin <=> 6-Aminopenicillanate. Penicillin + H2O <=> Carboxylate + 6-Aminopenicillanate (R02170, EC 3.5.1.11). Catalysed by penicillin G amidase: NTU39_14160, NTU39_24275.
* Aminofructose 6-phosphate <=> Iminoerythrose 4-phosphate. Aminofructose 6-phosphate + D-Ribose 5-phosphate <=> Iminoerythrose 4-phosphate + Sedoheptulose 7-phosphate (R06590, EC 2.2.1.1). Catalysed by transketolase: tkt, NTU39_23150.
* AMP <=> ADP. ATP + AMP <=> 2 ADP (R00127, EC 2.7.4.3). Catalysed by adenylate kinase: adk (NTU39_21200).
* IMP <=> 1-(5'-Phosphoribosyl)-5-formamido-4-imidazolecarboxamide. IMP + H2O <=> 1-(5'-Phosphoribosyl)-5-formamido-4-imidazolecarboxamide (R01127, EC 3.5.4.10). Catalysed by phosphoribosylaminoimidazolecarboxamide formyltransferase / IMP cyclohydrolase: purH (NTU39_23465).
* IMP <=> Xanthosine 5'-phosphate. IMP + NAD+ + H2O <=> Xanthosine 5'-phosphate + NADH + H+ (R01130, EC 1.1.1.205). Catalysed by IMP dehydrogenase: guaB (NTU39_12250).
* Xanthosine 5'-phosphate <=> Xanthine. Xanthosine 5'-phosphate + Diphosphate <=> Xanthine + 5-Phospho-alpha-D-ribose 1-diphosphate (R02142, EC 2.4.2.8). Catalysed by hypoxanthine phosphoribosyltransferase: NTU39_23765.
* Xanthosine 5'-phosphate <=> Xanthosine. Xanthosine 5'-phosphate + H2O <=> Xanthosine + Orthophosphate (R02719, EC 3.1.3.5). Catalysed by 5'-nucleotidase: NTU39_04635; 5'/3'-nucleotidase: surE (NTU39_10955).
* Xanthosine <=> Xanthine. Xanthosine + Orthophosphate <=> Xanthine + alpha-D-Ribose 1-phosphate (R02297, EC 2.4.2.1). Catalysed by purine/pyrimidine-nucleoside phosphorylase: NTU39_21240.
* L-Asparagine <=> L-Aspartate. L-Asparagine + H2O <=> L-Aspartate + Ammonia (R00485, EC 3.5.1.1). Catalysed by L-asparaginase: NTU39_03430, NTU39_11775, NTU39_13920; L-asparaginase / beta-aspartyl-peptidase: NTU39_08695.
* Sulfate <=> Adenylyl sulfate. ATP + Sulfate <=> Diphosphate + Adenylyl sulfate (R00529, EC 2.7.7.4). Catalysed by sulfate adenylyltransferase subunit 1: NTU39_07075; sulfate adenylyltransferase subunit 2: cysD (NTU39_07070).
* L-Asparagine <=> L-Aspartate. ATP + L-Aspartate + L-Glutamine + H2O <=> AMP + Diphosphate + L-Asparagine + L-Glutamate (R00578, EC 6.3.5.4). Catalysed by asparagine synthase (glutamine-hydrolysing): NTU39_18255.
* N-Acetylornithine <=> L-Ornithine. N-Acetylornithine + H2O <=> Acetate + L-Ornithine (R00669, EC 3.5.1.16). Catalysed by acetylornithine deacetylase: argE (NTU39_15755).
* (S)-Lactate <=> Pyruvate. (S)-Lactate + NAD+ <=> Pyruvate + NADH + H+ (R00703, EC 1.1.1.27). Catalysed by L-lactate dehydrogenase: NTU39_12650.
* Ethanol <=> Acetaldehyde. Ethanol + NAD+ <=> Acetaldehyde + NADH + H+ (R00754, EC 1.1.1.1). Catalysed by S-(hydroxymethyl)glutathione dehydrogenase / alcohol dehydrogenase: NTU39_22690; alcohol dehydrogenase, propanol-preferring: NTU39_13670; alcohol dehydrogenase: yiaY (NTU39_24520).
* 5-Phosphoribosylamine <=> 5-Phospho-alpha-D-ribose 1-diphosphate. 5-Phosphoribosylamine + Diphosphate + L-Glutamate <=> L-Glutamine + 5-Phospho-alpha-D-ribose 1-diphosphate + H2O (R01072, EC 2.4.2.14). Catalysed by amidophosphoribosyltransferase: purF (NTU39_10645).
* L-Leucine <=> 4-Methyl-2-oxopentanoate. L-Leucine + 2-Oxoglutarate <=> 4-Methyl-2-oxopentanoate + L-Glutamate (R01090, EC 2.6.1.42). Catalysed by branched-chain amino acid aminotransferase: NTU39_03700.
* Butanoyl-CoA <=> Crotonoyl-CoA. Butanoyl-CoA + NAD+ <=> Crotonoyl-CoA + NADH + H+ (R01171, EC 1.3.1.44). Catalysed by enoyl-[acyl-carrier protein] reductase / trans-2-enoyl-CoA reductase (NAD+): fabV (NTU39_19515).
* Butanoyl-CoA <=> Crotonoyl-CoA. Butanoyl-CoA + FAD <=> FADH2 + Crotonoyl-CoA (R01175, EC 1.3.8.7). Catalysed by acyl-CoA dehydrogenase: NTU39_10410, NTU39_18165.
* alpha-D-Glucose <=> beta-D-Glucose (R01602, EC 5.1.3.3). Catalysed by aldose 1-epimerase: NTU39_23730.
* beta-D-Glucose <=> beta-D-Glucose 6-phosphate. ATP + beta-D-Glucose <=> ADP + beta-D-Glucose 6-phosphate (R01600, EC 2.7.1.2). Catalysed by glucokinase: NTU39_06800.
* Apo-[acyl-carrier protein] <=> Acyl-carrier protein. CoA + Apo-[acyl-carrier protein] <=> Adenosine 3',5'-bisphosphate + Acyl-carrier protein (R01625, EC 2.7.8.7). Catalysed by holo-[acyl-carrier protein] synthase: acpS (NTU39_22265).
* alpha-D-Glucose <=> alpha-D-Glucose 6-phosphate. ATP + alpha-D-Glucose <=> ADP + alpha-D-Glucose 6-phosphate (R01786, EC 2.7.1.2). Catalysed by glucokinase: NTU39_06800.
* N-Acetylornithine <=> N-Acetyl-L-glutamate 5-semialdehyde. N-Acetylornithine + 2-Oxoglutarate <=> N-Acetyl-L-glutamate 5-semialdehyde + L-Glutamate (R02283, EC 2.6.1.11). Catalysed by acetylornithine/N-succinyldiaminopimelate aminotransferase: NTU39_20935.
* Prunasin <=> Mandelonitrile. Prunasin + H2O <=> Mandelonitrile + D-Glucose (R02558, EC 3.2.1.21). Catalysed by beta-glucosidase: bglX.
* Prunasin <=> Amygdalin. Prunasin + D-Glucose <=> Amygdalin + H2O (R02985, EC 3.2.1.21). Catalysed by beta-glucosidase: bglX.
* (S)-3-Hydroxybutanoyl-CoA <=> Crotonoyl-CoA. (S)-3-Hydroxybutanoyl-CoA <=> Crotonoyl-CoA + H2O (R03026, EC 4.2.1.150, 4.2.1.17). Catalysed by enoyl-CoA hydratase: NTU39_24030; short-chain-enoyl-CoA hydratase: NTU39_08940.
* (S)-2-Methylbutanoyl-CoA <=> 2-Methylbut-2-enoyl-CoA. (S)-2-Methylbutanoyl-CoA + Acceptor <=> 2-Methylbut-2-enoyl-CoA + Reduced acceptor (R03172, EC 1.3.8.7). Catalysed by acyl-CoA dehydrogenase: NTU39_10410, NTU39_18165.
* 5-Phosphoribosylamine <=> 5'-Phosphoribosylglycinamide. ATP + 5-Phosphoribosylamine + Glycine <=> ADP + Orthophosphate + 5'-Phosphoribosylglycinamide (R04144, EC 6.3.4.13). Catalysed by phosphoribosylamine---glycine ligase: purD (NTU39_20520).
* 5'-Phosphoribosylglycinamide <=> 5'-Phosphoribosyl-N-formylglycinamide. 10-Formyltetrahydrofolate + 5'-Phosphoribosylglycinamide <=> Tetrahydrofolate + 5'-Phosphoribosyl-N-formylglycinamide (R04325, EC 2.1.2.2). Catalysed by phosphoribosylglycinamide formyltransferase 1: purN (NTU39_21030).
* 5'-Phosphoribosyl-N-formylglycinamide <=> 2-(Formamido)-N1-(5'-phosphoribosyl)acetamidine. ATP + 5'-Phosphoribosyl-N-formylglycinamide + L-Glutamine + H2O <=> ADP + Orthophosphate + 2-(Formamido)-N1-(5'-phosphoribosyl)acetamidine + L-Glutamate (R04463, EC 6.3.5.3). Catalysed by phosphoribosylformylglycinamidine synthase: purL (NTU39_15415).
* 2-(Formamido)-N1-(5'-phosphoribosyl)acetamidine <=> Aminoimidazole ribotide. ATP + 2-(Formamido)-N1-(5'-phosphoribosyl)acetamidine <=> ADP + Orthophosphate + Aminoimidazole ribotide (R04208, EC 6.3.3.1). Catalysed by phosphoribosylformylglycinamidine cyclo-ligase: purM (NTU39_21380).
* Aminoimidazole ribotide <=> 5-Carboxyamino-1-(5-phospho-D-ribosyl)imidazole. ATP + Aminoimidazole ribotide + HCO3- <=> ADP + Orthophosphate + 5-Carboxyamino-1-(5-phospho-D-ribosyl)imidazole (R07404, EC 6.3.4.18). Catalysed by 5-(carboxyamino)imidazole ribonucleotide synthase: NTU39_19775.
* 5-Carboxyamino-1-(5-phospho-D-ribosyl)imidazole <=> 1-(5-Phospho-D-ribosyl)-5-amino-4-imidazolecarboxylate (R07405, EC 5.4.99.18). Catalysed by 5-(carboxyamino)imidazole ribonucleotide mutase: purE (NTU39_19780).
* 1-(5-Phospho-D-ribosyl)-5-amino-4-imidazolecarboxylate <=> 1-(5'-Phosphoribosyl)-5-amino-4-(N-succinocarboxamide)-imidazole. ATP + 1-(5-Phospho-D-ribosyl)-5-amino-4-imidazolecarboxylate + L-Aspartate <=> ADP + Orthophosphate + 1-(5'-Phosphoribosyl)-5-amino-4-(N-succinocarboxamide)-imidazole (R04591, EC 6.3.2.6). Catalysed by phosphoribosylaminoimidazole-succinocarboxamide synthase: NTU39_19785.
* 1-(5'-Phosphoribosyl)-5-amino-4-(N-succinocarboxamide)-imidazole <=> 1-(5'-Phosphoribosyl)-5-amino-4-imidazolecarboxamide. 1-(5'-Phosphoribosyl)-5-amino-4-(N-succinocarboxamide)-imidazole <=> Fumarate + 1-(5'-Phosphoribosyl)-5-amino-4-imidazolecarboxamide (R04559, EC 4.3.2.2). Catalysed by adenylosuccinate lyase: purB (NTU39_05110).
* 1-(5'-Phosphoribosyl)-5-amino-4-imidazolecarboxamide <=> 1-(5'-Phosphoribosyl)-5-formamido-4-imidazolecarboxamide. 10-Formyltetrahydrofolate + 1-(5'-Phosphoribosyl)-5-amino-4-imidazolecarboxamide <=> Tetrahydrofolate + 1-(5'-Phosphoribosyl)-5-formamido-4-imidazolecarboxamide (R04560, EC 2.1.2.3). Catalysed by phosphoribosylaminoimidazolecarboxamide formyltransferase / IMP cyclohydrolase: purH.
* 5'-Phosphoribosylglycinamide <=> 5'-Phosphoribosyl-N-formylglycinamide. Formate + ATP + 5'-Phosphoribosylglycinamide <=> ADP + Orthophosphate + 5'-Phosphoribosyl-N-formylglycinamide (R06974, EC 6.3.1.21). Catalysed by phosphoribosylglycinamide formyltransferase 2: purT (NTU39_11260).
* (2S,3S)-3-Hydroxy-2-methylbutanoyl-CoA <=> 2-Methylbut-2-enoyl-CoA. (2S,3S)-3-Hydroxy-2-methylbutanoyl-CoA <=> 2-Methylbut-2-enoyl-CoA + H2O (R04204, EC 4.2.1.17). Catalysed by enoyl-CoA hydratase: NTU39_24030.
* 2-Octaprenyl-6-methoxy-1,4-benzoquinone <=> 2-Octaprenyl-3-methyl-6-methoxy-1,4-benzoquinone. 2-Octaprenyl-6-methoxy-1,4-benzoquinone + S-Adenosyl-L-methionine <=> 2-Octaprenyl-3-methyl-6-methoxy-1,4-benzoquinone + S-Adenosyl-L-homocysteine (R04990). Catalysed by demethylmenaquinone methyltransferase / 2-methoxy-6-polyprenyl-1,4-benzoquinol methylase: ubiE.
* 2-Octaprenyl-3-methyl-5-hydroxy-6-methoxy-1,4-benzoquinone <=> Ubiquinone-8. 2-Octaprenyl-3-methyl-5-hydroxy-6-methoxy-1,4-benzoquinone + S-Adenosyl-L-methionine <=> Ubiquinone-8 + S-Adenosyl-L-homocysteine (R05614, EC 2.1.1.64). Catalysed by 2-polyprenyl-6-hydroxyphenyl methylase / 3-demethylubiquinone-9 3-methyltransferase: ubiG.
* Diplopterol <=> Squalene. Squalene + H2O <=> Diplopterol (R07323, EC 4.2.1.129). Catalysed by squalene-hopene/tetraprenyl-beta-curcumene cyclase: shc (NTU39_08370).
* Ethanol <=> Acetaldehyde. Ethanol + Ubiquinone <=> Acetaldehyde + Ubiquinol (R09479, EC 1.1.5.5). Catalysed by alcohol dehydrogenase (quinone), cytochrome c subunit: NTU39_09540.
* dTDP-6-deoxy-beta-L-talose <=> dTDP-L-rhamnose (R10279, EC 5.1.3.25). Catalysed by dTDP-L-rhamnose 4-epimerase: NTU39_25690.
* UDP-glucose <=> D-Glucose 1-phosphate. UTP + D-Glucose 1-phosphate <=> Diphosphate + UDP-glucose (R00289, EC 2.7.7.9). Catalysed by UTP--glucose-1-phosphate uridylyltransferase: galU (NTU39_17640).
* D-Fructose <=> D-Fructose 6-phosphate. ATP + D-Fructose <=> ADP + D-Fructose 6-phosphate (R00760, EC 2.7.1.4). Catalysed by fructokinase: NTU39_06530.
* UDP-glucose <=> alpha,alpha'-Trehalose 6-phosphate. UDP-glucose + alpha-D-Glucose 6-phosphate <=> UDP + alpha,alpha'-Trehalose 6-phosphate (R02737, EC 2.4.1.15). Catalysed by trehalose 6-phosphate synthase: otsA (NTU39_15290).
* alpha,alpha'-Trehalose 6-phosphate <=> alpha,alpha-Trehalose. alpha,alpha'-Trehalose 6-phosphate + H2O <=> alpha,alpha-Trehalose + Orthophosphate (R02778, EC 3.1.3.12). Catalysed by trehalose 6-phosphate phosphatase: otsB (NTU39_15285).
* Prephytoene diphosphate <=> all-trans-Phytoene + Diphosphate (R07270, EC 2.5.1.32). Catalysed by 15-cis-phytoene synthase: hpnD.
* Enzyme N6-(dihydrolipoyl)lysine + NAD+ <=> Enzyme N6-(lipoyl)lysine + NADH + H+ (R07618, EC 1.8.1.4). Catalysed by dihydrolipoyl dehydrogenase: lpdA.

[Other genes on the map]
* plsX (NTU39_22350): phosphate acyltransferase PlsX [K03621; EC 2.3.1.274]
* NTU39_17000: lysine N(6)-hydroxylase/L-ornithine N(5)-oxygenase family protein [K10531; EC 1.14.13.195, 1.14.13.196]

Name of this pathway: Biosynthesis of secondary metabolites - Pandoraea commovens
KEGG pathway pcom01110

[Modules complete in this genome]
* Valine/isoleucine biosynthesis, pyruvate => valine / 2-oxobutanoate => isoleucine (M00019)
* Tryptophan biosynthesis, chorismate => tryptophan (M00023)
* Phenylalanine biosynthesis, chorismate => phenylpyruvate => phenylalanine (M00024)
* Histidine biosynthesis, PRPP => histidine (M00026)
* Glyoxylate cycle (M00012)
* Ubiquinone biosynthesis, prokaryotes, chorismate (+ polyprenyl-PP) => ubiquinol (M00117)
* Pantothenate biosynthesis, valine/L-aspartate => pantothenate (M00119)
* Threonine biosynthesis, aspartate => homoserine => threonine (M00018)
* Leucine biosynthesis, 2-oxoisovalerate => 2-oxoisocaproate (M00432)
* dTDP-L-Rha biosynthesis, Glc-1P => dTDP-L-Rha (M00793)

[Related pathways]
* Glycolysis / Gluconeogenesis; Citrate cycle (TCA cycle); Pentose phosphate pathway; Ascorbate and aldarate metabolism; Ubiquinone and other terpenoid-quinone biosynthesis; Arginine biosynthesis; Purine metabolism; Alanine, aspartate and glutamate metabolism; Glycine, serine and threonine metabolism; Monobactam biosynthesis; Cysteine and methionine metabolism; Valine, leucine and isoleucine degradation; Valine, leucine and isoleucine biosynthesis; Lysine biosynthesis; Penicillin and cephalosporin biosynthesis; Carbapenem biosynthesis; Histidine metabolism; Tryptophan metabolism; Phenylalanine, tyrosine and tryptophan biosynthesis; Novobiocin biosynthesis; Phenazine biosynthesis; Phosphonate and phosphinate metabolism; Cyanoamino acid metabolism; Starch and sucrose metabolism; Streptomycin biosynthesis; Polyketide sugar unit biosynthesis; Acarbose and validamycin biosynthesis; Glycerophospholipid metabolism; alpha-Linolenic acid metabolism; Glyoxylate and dicarboxylate metabolism; Butanoate metabolism; Riboflavin metabolism; Pantothenate and CoA biosynthesis; Porphyrin metabolism; Terpenoid backbone biosynthesis; Carotenoid biosynthesis; Sesquiterpenoid and triterpenoid biosynthesis; Biosynthesis of various alkaloids; Biosynthesis of various other secondary metabolites; Biosynthesis of various antibiotics; Biosynthesis of various plant secondary metabolites
